# Quorum sensing - Streptococcus equi subsp. equi 4047
KEGG pathway seu02024
Organism: Streptococcus equi subsp. equi 4047 (Prokaryotes > Bacteria > Bacilli > Streptococcus)
Genes are placed on KEGG's reference pathway by orthology. The organism may not use every step.
Class: Cellular Processes > Cellular community - prokaryotes

Interactions and regulation (reference wiring, genes placed by orthology)
- SEQ_0301 [agrC]/SEQ_0302 [agrC]/SEQ_1711 [agrC] activates SEQ_0303 [agrA]/SEQ_1095 [agrA]/SEQ_1712 [agrA] by phosphorylation.
- SEQ_0303 [agrA]/SEQ_1095 [agrA]/SEQ_1712 [agrA] induces expression of SEQ_0303 [agrA]/SEQ_1095 [agrA]/SEQ_1712 [agrA] and SEQ_0301 [agrC]/SEQ_0302 [agrC]/SEQ_1711 [agrC].
- Oxygen activates SEQ_1050 [ciaH].
- SEQ_1050 [ciaH] activates SEQ_1049 [ciaR] by phosphorylation.
- SEQ_1386 [blpC]/SEQ_1710a [blpC] is linked to SEQ_0301 [agrC]/SEQ_0302 [agrC]/SEQ_1711 [agrC] via Blp.
- SEQ_0303 [agrA]/SEQ_1095 [agrA]/SEQ_1712 [agrA] induces expression of SEQ_1709 [blpA], SEQ_1710 [blpB] and SEQ_1386 [blpC]/SEQ_1710a [blpC].
- SEQ_1782 [luxS] is linked to R-THMF (relation type not given).
- SEQ_1586 [nisK] activates SEQ_1587 [nisR] by phosphorylation.
- SEQ_1587 [nisR] induces expression of SEQ_1588 [nisP], SEQ_1586 [nisK] and SEQ_1587 [nisR].

Genes
- SEQ_1782: S-ribosylhomocysteinase [K07173; EC 4.4.1.21]
- SEQ_2031: anthranilate synthase component II [K01658; EC 4.1.3.27]
- SEQ_0301: sensor histidine kinase [K07706; EC 2.7.13.3]
- SEQ_0302: putative sensor kinase [K07706; EC 2.7.13.3]
- SEQ_1711: sensor histidine kinase [K07706; EC 2.7.13.3]
- SEQ_0303: response regulator protein [K07707]
- SEQ_1095: putative response regulator protein [K07707]
- SEQ_1712: putative response regulator protein [K07707]
- SEQ_1701: putative membrane protein [K20341]
- SEQ_1050: sensor histidine kinase [K14982; EC 2.7.13.3]
- SEQ_1049: response regulator protein [K14983]
- SEQ_0352: putative peptide binding protein [K15580]
- SEQ_1919: putative extracellular oligopeptide-binding protein [K15580]
- SEQ_0353: di-tripeptide transport system permease protein [K15581]
- SEQ_1918: putative oligopeptide transporter permease protein [K15581]
- SEQ_0354: di-tripeptide transporter permease protein [K15582]
- SEQ_1917: putative oligopeptide transporter permease protein [K15582]
- SEQ_0355: di-tripeptide transporter ATP-binding protein [K15583]
- SEQ_1916: putative oligopeptide transporter ATP-binding protein [K15583]
- SEQ_0356: di-tripeptide transporter ATP-binding protein [K10823]
- SEQ_1915: putative oligopeptide transporter ATP-binding protein [K10823]
- SEQ_1914: putative competence-specific global transcription modulator [K12296]
- SEQ_1956: putative competence-specific global transcription modulator [K12296]
- SEQ_1386: bacteriocin-like peptide [K20343]
- SEQ_1710a: putative bacteriocin [K20343]
- SEQ_1709: bacteriocin transport/processing ATP-binding protein [K20344]
- SEQ_1710: bacteriocin secretion protein [K20345]
- SEQ_0864: tagatose 1,6-diphosphate aldolase [K01635; EC 4.1.2.40]
- SEQ_0305: membrane protein OxaA 1 precursor [K03217]
- SEQ_1878: membrane protein OxaA 2 precursor [K03217]
- SEQ_0229: putative preprotein translocase SecE subunit [K03073]
- SEQ_1604: putative protein-export membrane protein [K03075]
- SEQ_0075: preprotein translocase SecY subunit [K03076]
- SEQ_2009: putative preprotein translocase subunit [K03210]
- SEQ_0435: putative preprotein SecA subunit [K03070; EC 7.4.2.8]
- SEQ_1556: putative cell division protein FtsY [K03110]
- SEQ_1179: signal recognition particle protein [K03106; EC 3.6.5.4]
- SEQ_1588: putative lantibiotic leader peptide processing serine protease [K20486; EC 3.4.21.-]
- SEQ_1586: putative lantibiotic two-component sensor histidine kinase [K20487; EC 2.7.13.3]
- SEQ_1587: two-component response regulator [K20488]
